De Novo Triacylglycerol Biosynthesis TG(10:0/14:0/a-21:0) (SMP0101294, PW102334)

Organism: Mus musculus
Category: Metabolic

Description
A triglyceride (TG, triacylglycerol, TAG, or triacylglyceride) is an ester derived from glycerol and three fatty acids. Triglycerides are the main constituents of body fat in humans and other animals, as well as vegetable fat. They are also present in the blood to enable the bidirectional transference of adipose fat and blood glucose from the liver, and are a major component of human skin oils (Wikipedia). De novo biosynthesis of triglycerides is also known as the phosphatidic acid pathway, and it is mainly associated with the liver and adipose tissue. All membrane-localized enzymes are coloured dark green in the image. First, dihydroxyacetone phosphate (or glycerone phosphate) from glycolysis is used by the cytosolic enzyme glycerol-3-phosphate dehydrogenase [NAD(+)] to synthesize sn-glycerol 3-phosphate. Second, the mitochondrial outer membrane enzyme glycerol-3-phosphate acyltransferase esterifies an acyl-group to the sn-1 position of sn-glycerol 3-phosphate to form 1-acyl-sn-glycerol 3-phosphate (lysophosphatidic acid or LPA). The next three steps are localized to the endoplasmic reticulum membrane. The enzyme 1-acyl-sn-glycerol-3-phosphate acyltransferase converts LPA into phosphatidic acid (1,2-diacyl-sn-glycerol 3-phosphate) by esterifying an acyl-group to the sn-2 position of the glycerol backbone. Next, magnesium-dependent phosphatidate phosphatase catalyzes the conversion of phosphatidic acid into diacylglycerol. Last, the enzyme diacylglycerol O-acyltransferase synthesizes triacylglycerol from diacylglycerol and a fatty acyl-CoA.

Proteins
Diacylglycerol O-acyltransferase 1 (Dgat1, Q9Z2A7); Glycerol-3-phosphate acyltransferase 1, mitochondrial (Gpam, Q61586); Phosphatidate phosphatase LPIN1 (Lpin1, Q91ZP3); 1-acyl-sn-glycerol-3-phosphate acyltransferase beta (Agpat2, Q8K3K7); Glycerol-3-phosphate dehydrogenase [NAD(+)], cytoplasmic (Gpd1, P13707)

Metabolites
Anteisoheneicosanoyl-CoA; Coenzyme A; DG(10:0/14:0/0:0); Decanoyl-CoA; Dihydroxyacetone phosphate; Glycerol 3-phosphate; Hydrogen Ion; LPA(10:0/0:0); NAD; NADH; PA(10:0/14:0); Phosphate; TG(10:0/14:0/a-21:0); Tetradecanoyl-CoA; Water

Steps
1. NADH + Dihydroxyacetone phosphate + Hydrogen Ion => NAD + Glycerol 3-phosphate; enzyme: Glycerol-3-phosphate dehydrogenase [NAD(+)], cytoplasmic (Gpd1)
2. Decanoyl-CoA + Glycerol 3-phosphate => Coenzyme A + LPA(10:0/0:0); enzyme: Glycerol-3-phosphate acyltransferase 1, mitochondrial (Gpam)
3. Transport: LPA(10:0/0:0) [Mitochondrial Outer Membrane] => LPA(10:0/0:0) [Endoplasmic Reticulum Membrane]
4. LPA(10:0/0:0) + Tetradecanoyl-CoA => Coenzyme A + PA(10:0/14:0); enzyme: 1-acyl-sn-glycerol-3-phosphate acyltransferase beta (Agpat2)
5. PA(10:0/14:0) + Water => DG(10:0/14:0/0:0) + Phosphate; enzyme: Phosphatidate phosphatase LPIN1 (Lpin1)
6. DG(10:0/14:0/0:0) + Anteisoheneicosanoyl-CoA => Coenzyme A + TG(10:0/14:0/a-21:0); enzyme: Diacylglycerol O-acyltransferase 1 (Dgat1)

Linked pathways
Glycolysis via Dihydroxyacetone phosphate